ATLASmodel_new (apachecolab/GEM-Generation-Pipeline): Reactions with no subsystem (part 242 of 453)
Organism: an organism or community that the file does not name
133845 reactions.

66131. R68037
   FMN + N7-Methylguanosine <=> Riboflavin + 7-Methylguanosine 5'-phosphate

66132. R68038
   FMN + 6-Deoxy-6-sulfo-D-fructose <=> Riboflavin + 6-Deoxy-6-sulfo-D-fructose 1-phosphate

66133. R67443
   CMP + 6-Deoxy-6-sulfo-D-fructose <=> Cytidine + 6-Deoxy-6-sulfo-D-fructose 1-phosphate

66134. R69402
   D-Fructose 6-phosphate + 6-Deoxy-6-sulfo-D-fructose <=> D-Fructose + 6-Deoxy-6-sulfo-D-fructose 1-phosphate

66135. R70664
   D-Glucose 6-phosphate + 6-Deoxy-6-sulfo-D-fructose <=> D-Glucose + 6-Deoxy-6-sulfo-D-fructose 1-phosphate

66136. R71719
   D-Glucose 1-phosphate + 6-Deoxy-6-sulfo-D-fructose <=> D-Glucose + 6-Deoxy-6-sulfo-D-fructose 1-phosphate

66137. R72484
   UMP + 6-Deoxy-6-sulfo-D-fructose <=> Uridine + 6-Deoxy-6-sulfo-D-fructose 1-phosphate

66138. R72959
   Dolichyl phosphate + 6-Deoxy-6-sulfo-D-fructose <=> Dolichol + 6-Deoxy-6-sulfo-D-fructose 1-phosphate

66139. R73476
   Glycerone phosphate + 6-Deoxy-6-sulfo-D-fructose <=> Glycerone + 6-Deoxy-6-sulfo-D-fructose 1-phosphate

66140. R74547
   D-Ribose 5-phosphate + 6-Deoxy-6-sulfo-D-fructose <=> D-Ribose + 6-Deoxy-6-sulfo-D-fructose 1-phosphate

66141. R72270
   IDP + D-Ribose 5-phosphate <=> ITP + D-Ribose

66142. R72278
   IDP + alpha-D-Ribose 1-phosphate <=> ITP + D-Ribose

66143. R72290
   IDP + D-Ribose 5-diphosphate <=> D-Ribose + Inosine 5'-tetraphosphate

66144. R72506
   UMP + D-Ribose <=> D-Ribose 5-phosphate + Uridine

66145. R71342
   D-Fructose + D-Ribose 1,5-bisphosphate <=> D-Ribose 5-phosphate + D-Fructose 1-phosphate

66146. R71344
   D-Fructose + D-Ribose 1,5-bisphosphate <=> D-Fructose 6-phosphate + D-Ribose 5-phosphate

66147. R71743
   D-Glucose 1-phosphate + D-Ribose 5-phosphate <=> D-Glucose + D-Ribose 5-diphosphate

66148. R65264
   D-Glucose + dUMP <=> D-Glucose 6-phosphate + Deoxyuridine

66149. R64406
   UDP + dUMP <=> UTP + Deoxyuridine

66150. R64907
   AMP + dUMP <=> ADP + Deoxyuridine

66151. R65753
   GDP + dUMP <=> GTP + Deoxyuridine

66152. R66190
   GTP + Deoxyuridine <=> Guanosine + dUTP

66153. R65689
   GDP + 5'-Phosphomononucleotide <=> Nucleoside triphosphate + Guanosine

66154. R66202
   GTP + Nucleoside <=> Nucleoside triphosphate + Guanosine

66155. R66266
   RNA + NDP <=> tRNA + Nucleoside triphosphate

66156. R67062
   Adenosine 3',5'-bisphosphate + NDP <=> AMP + Nucleoside triphosphate

66157. R67479
   CMP + NDP <=> Nucleoside triphosphate + Cytidine

66158. R68074
   FMN + NDP <=> Nucleoside triphosphate + Riboflavin

66159. R68268
   CTP + Nucleoside <=> Nucleoside triphosphate + Cytidine

66160. R68591
   tRNA + Nucleoside triphosphate <=> Nucleoside + 5'-Triphospho-[mRNA]

66161. R66681
   RNA + 2-Amino-7,8-dihydro-4-hydroxy-6-(diphosphooxymethyl)pteridine <=> 2-Amino-4-hydroxy-6-hydroxymethyl-7,8-dihydropteridine + 5'-Triphospho-[mRNA]

66162. R67963
   CMP + 2-Amino-7,8-dihydro-4-hydroxy-6-(diphosphooxymethyl)pteridine <=> CTP + 2-Amino-4-hydroxy-6-hydroxymethyl-7,8-dihydropteridine

66163. R68657
   tRNA + 2-Amino-7,8-dihydro-4-hydroxy-6-(diphosphooxymethyl)pteridine <=> 2-Amino-4-hydroxy-6-hydroxymethyl-7,8-dihydropteridine + (5')ppPur-mRNA

66164. R72189
   IDP + 2-Amino-4-hydroxy-6-hydroxymethyl-7,8-dihydropteridine <=> Inosine + 2-Amino-7,8-dihydro-4-hydroxy-6-(diphosphooxymethyl)pteridine

66165. R68557
   tRNA + IDP <=> Inosine + (5')ppPur-mRNA

66166. R66611
   RNA + 5'-Phospho-DNA <=> DNA + (5')ppPur-mRNA

66167. R66612
   RNA + N-Glycolyl-D-mannosamine 6-phosphate <=> (5')ppPur-mRNA + N-Glycolyl-D-glucosamine

66168. R66614
   RNA + Cytidine 2'-phosphate <=> Cytidine + (5')ppPur-mRNA

66169. R66621
   RNA + Shikimate 3-phosphate <=> Shikimate + (5')ppPur-mRNA

66170. R66623
   RNA + (6S)-6beta-Hydroxy-1,4,5,6-tetrahydronicotinamide-adenine dinucleotide phosphate <=> (5')ppPur-mRNA + (6S)-6beta-Hydroxy-1,4,5,6-tetrahydronicotinamide-adenine dinucleotide

66171. R66624
   RNA + 2,3,2'3'-Tetrakis(3-hydroxytetradecanoyl)-D-glucosaminyl-1,6-beta-D-glucosamine 1,4'-bisphosphate <=> (5')ppPur-mRNA + Lipid A disaccharide

66172. R66632
   RNA + Nucleoside 2'-phosphate <=> Nucleoside + (5')ppPur-mRNA

66173. R66634
   RNA + 3'-Phosphopolynucleotide <=> tRNA + (5')ppPur-mRNA

66174. R66635
   RNA + D-Erythritol 4-phosphate <=> Erythritol + (5')ppPur-mRNA

66175. R66636
   RNA + Deoxy-5-methylcytidylate <=> (5')ppPur-mRNA + 5-Methyl-2'-deoxycytidine

66176. R66637
   RNA + Pyrimidine 5'-nucleotide <=> (5')ppPur-mRNA + Pyrimidine nucleoside

66177. R66640
   RNA + 3-(ADP)-2-phosphoglycerate <=> (5')ppPur-mRNA + 3-(ADP)-glycerate

66178. R66641
   RNA + O-Alkylglycerone phosphate <=> (5')ppPur-mRNA + O-Alkylglycerone

66179. R66642
   RNA + Streptomycin 3''-phosphate <=> Streptomycin + (5')ppPur-mRNA

66180. R66644
   RNA + D-Galactosamine 1-phosphate <=> D-Glucosamine + (5')ppPur-mRNA

66181. R66647
   RNA + alpha-D-Glucose 3-phosphate <=> D-Glucose + (5')ppPur-mRNA

66182. R66648
   RNA + 2-Deoxystreptamine phospahte <=> (5')ppPur-mRNA + 2-Deoxystreptamine

66183. R66649
   RNA + 6-Phospho-beta-D-galactoside <=> beta-D-Galactoside + (5')ppPur-mRNA

66184. R66650
   RNA + Adenosine 2',5'-bisphosphate <=> AMP + (5')ppPur-mRNA

66185. R66651
   RNA + Adenosine 2',5'-bisphosphate <=> Adenosine 2'-phosphate + (5')ppPur-mRNA

66186. R66652
   RNA + 5-Fluorodeoxyuridine monophosphate <=> (5')ppPur-mRNA + 5-Fluorodeoxyuridine

66187. R66654
   RNA + Phosphatidylglycerophosphate <=> Phosphatidylglycerol + (5')ppPur-mRNA

66188. R66655
   RNA + 1-Alkyl-sn-glycero-3-phosphate <=> (5')ppPur-mRNA + 1-Alkyl-sn-glycerol

66189. R66657
   RNA + 2-Deoxystreptamine 4-phosphate <=> (5')ppPur-mRNA + 2-Deoxystreptamine

66190. R66658
   RNA + 7-Methylguanosine 5'-phosphate <=> (5')ppPur-mRNA + N7-Methylguanosine

66191. R66988
   Adenosine 3',5'-bisphosphate + N7-Methylguanosine <=> AMP + 7-Methylguanosine 5'-phosphate

66192. R67442
   CMP + N7-Methylguanosine <=> Cytidine + 7-Methylguanosine 5'-phosphate

66193. R67615
   CMP + 7-Methylguanosine 5'-phosphate <=> Cytidine + N7-Methylguanosine 5'-diphosphate

66194. R67710
   CMP + N7-Methylguanosine 5'-diphosphate <=> CTP + N7-Methylguanosine

66195. R68470
   L-Serine + 7-Methylguanosine 5'-phosphate <=> O-Phospho-L-serine + N7-Methylguanosine

66196. R68550
   tRNA + N7-Methylguanosine 5'-diphosphate <=> (5')ppPur-mRNA + N7-Methylguanosine

66197. R68849
   Thiamin diphosphate + 7-Methylguanosine 5'-phosphate <=> Thiamin triphosphate + N7-Methylguanosine

66198. R69072
   Ascorbate + 7-Methylguanosine 5'-phosphate <=> L-Ascorbate 6-phosphate + N7-Methylguanosine

66199. R69009
   Ascorbate + (Glycerophosphate)n <=> Glycerophosphoglycerol + L-Ascorbate 6-phosphate

66200. R69010
   Ascorbate + D-Ribitol 5-phosphate <=> Xylitol + L-Ascorbate 6-phosphate

66201. R69013
   Ascorbate + 1D-myo-Inositol 1,3,4-trisphosphate <=> D-myo-Inositol 1,3-bisphosphate + L-Ascorbate 6-phosphate

66202. R69014
   Ascorbate + 1D-myo-Inositol 1,3,4-trisphosphate <=> D-myo-Inositol 3,4-bisphosphate + L-Ascorbate 6-phosphate

66203. R69015
   Ascorbate + 3'-Ribonucleotide <=> Nucleoside + L-Ascorbate 6-phosphate

66204. R69016
   Ascorbate + Reduced FMN|FMNH2| <=> Reduced riboflavin + L-Ascorbate 6-phosphate

66205. R69017
   Ascorbate + 5-Amino-6-(5'-phospho-D-ribitylamino)uracil <=> 5-Amino-6-(1-D-ribitylamino)uracil + L-Ascorbate 6-phosphate

66206. R69018
   Ascorbate + Dihydrostreptomycin 6,3''-bis-phosphate <=> Dihydrostreptomycin 6-phosphate + L-Ascorbate 6-phosphate

66207. R64500
   UDP + Dihydrostreptomycin 6,3''-bis-phosphate <=> UTP + Dihydrostreptomycin 6-phosphate

66208. R64950
   AMP + Dihydrostreptomycin 6-phosphate <=> ADP + Dihydrostreptomycin

66209. R63670
   Orthophosphate + Dihydrostreptomycin 3''-phosphate <=> Diphosphate + Dihydrostreptomycin

66210. R64243
   Diphosphate + Dihydrostreptomycin 3''-phosphate <=> Polyphosphate + Dihydrostreptomycin

66211. R64156
   Diphosphate + beta-D-Fructose 2,6-bisphosphate <=> Polyphosphate + beta-D-Fructose 2-phosphate

66212. R63979
   CoA|CoenzymeA|CoA-SH| + beta-D-Fructose 2-phosphate <=> beta-D-Fructose 2,6-bisphosphate + Dephospho-CoA

66213. R64480
   UDP + beta-D-Fructose 2,6-bisphosphate <=> UTP + beta-D-Fructose 2-phosphate

66214. R64990
   AMP + beta-D-Fructose 2,6-bisphosphate <=> ADP + beta-D-Fructose 2-phosphate

66215. R65351
   D-Glucose + beta-D-Fructose 2,6-bisphosphate <=> D-Glucose 6-phosphate + beta-D-Fructose 2-phosphate

66216. R65824
   GDP + beta-D-Fructose 2,6-bisphosphate <=> GTP + beta-D-Fructose 2-phosphate

66217. R66393
   RNA + beta-D-Fructose 2-phosphate <=> tRNA + beta-D-Fructose 2,6-bisphosphate

66218. R66897
   3'-Phosphoadenylyl sulfate|3'-Phosphoadenosine5'-phosphosulfate|3'-Phospho-5'-adenylylsulfate|PAPS| + beta-D-Fructose 2-phosphate <=> Adenylyl sulfate + beta-D-Fructose 2,6-bisphosphate

66219. R66854
   3'-Phosphoadenylyl sulfate|3'-Phosphoadenosine5'-phosphosulfate|3'-Phospho-5'-adenylylsulfate|PAPS| + 2-Deoxy-D-ribose 1-phosphate <=> Adenylyl sulfate + D-Ribose 1-diphosphate

66220. R66855
   3'-Phosphoadenylyl sulfate|3'-Phosphoadenosine5'-phosphosulfate|3'-Phospho-5'-adenylylsulfate|PAPS| + 2-Deoxy-D-ribose 1-phosphate <=> Adenylyl sulfate + 2-Deoxy-D-ribose 1,5-bisphosphate

66221. R66856
   3'-Phosphoadenylyl sulfate|3'-Phosphoadenosine5'-phosphosulfate|3'-Phospho-5'-adenylylsulfate|PAPS| + dCDP <=> Adenylyl sulfate + dCTP

66222. R66857
   3'-Phosphoadenylyl sulfate|3'-Phosphoadenosine5'-phosphosulfate|3'-Phospho-5'-adenylylsulfate|PAPS| + Nucleoside <=> 5'-Phosphomononucleotide + Adenylyl sulfate

66223. R63939
   CoA|CoenzymeA|CoA-SH| + Nucleoside <=> 5'-Phosphomononucleotide + Dephospho-CoA

66224. R64465
   UDP + 5'-Phosphomononucleotide <=> UTP + Nucleoside

66225. R64173
   Diphosphate + 3'-Ribonucleotide <=> Polyphosphate + Nucleoside

66226. R64158
   Diphosphate + Deoxynucleoside 3'-phosphate <=> Polyphosphate + Deoxynucleoside

66227. R64419
   UDP + Deoxyribonucleotide <=> UTP + Deoxynucleoside

66228. R64482
   UDP + Deoxynucleoside 3'-phosphate <=> UTP + Deoxynucleoside

66229. R64922
   AMP + Deoxyribonucleotide <=> ADP + Deoxynucleoside

66230. R64992
   AMP + Deoxynucleoside 3'-phosphate <=> ADP + Deoxynucleoside

66231. R65277
   D-Glucose + Deoxyribonucleotide <=> D-Glucose 6-phosphate + Deoxynucleoside

66232. R65353
   D-Glucose + Deoxynucleoside 3'-phosphate <=> D-Glucose 6-phosphate + Deoxynucleoside

66233. R65702
   GDP + Deoxynucleoside <=> Guanosine + Deoxynucleoside diphosphate

66234. R63988
   CoA|CoenzymeA|CoA-SH| + Deoxynucleoside diphosphate <=> Deoxynucleoside triphosphate + Dephospho-CoA

66235. R64815
   AMP + Deoxynucleoside diphosphate <=> Adenosine + Deoxynucleoside triphosphate

66236. R64810
   AMP + 3'-Phosphopolynucleotide <=> 3'-Phosphooligonucleotide + Adenosine

66237. R64467
   UDP + 3'-Phosphooligonucleotide <=> RNA + UTP

66238. R64974
   AMP + 3'-Phosphooligonucleotide <=> ADP + RNA

66239. R65333
   D-Glucose + 3'-Phosphooligonucleotide <=> RNA + D-Glucose 6-phosphate

66240. R65813
   GDP + 3'-Phosphooligonucleotide <=> GTP + RNA

66241. R66226
   RNA + Clitidine <=> tRNA + Clitidine 5'-phosphate

66242. R65123
   AMP + Clitidine 5'-phosphate <=> ADP + Clitidine

66243. R65598
   D-Glucose + Clitidine 5'-phosphate <=> D-Glucose 6-phosphate + Clitidine

66244. R65938
   GDP + Clitidine 5'-phosphate <=> GTP + Clitidine

66245. R66169
   DNA + Clitidine 5'-phosphate <=> 5'-Phospho-DNA + Clitidine

66246. R66701
   RNA + Clitidine 5'-phosphate <=> (5')ppPur-mRNA + Clitidine

66247. R66986
   Adenosine 3',5'-bisphosphate + Clitidine <=> AMP + Clitidine 5'-phosphate

66248. R67441
   CMP + Clitidine <=> Cytidine + Clitidine 5'-phosphate

66249. R65031
   AMP + Cytidine 2'-phosphate <=> ADP + Cytidine

66250. R65110
   AMP + 3'-CMP <=> ADP + Cytidine

66251. R65142
   UDP-glucose + Cytidine <=> Uridine + CDP-glucose

66252. R65023
   AMP + Uridine 2'-phosphate <=> ADP + Uridine

66253. R65138
   UDP-glucose + di-trans,poly-cis-Undecaprenol <=> Uridine + alpha-D-Galactosyl-diphosphoundecaprenol

66254. R65140
   UDP-glucose + Adenosine <=> Uridine + ADP-glucose

66255. R65282
   D-Glucose + 3'-UMP <=> D-Glucose 6-phosphate + Uridine

66256. R65399
   D-Glucose + Uridine 2'-phosphate <=> D-Glucose 6-phosphate + Uridine

66257. R65772
   GDP + 3'-UMP <=> GTP + Uridine

66258. R65849
   GDP + Uridine 2'-phosphate <=> GTP + Uridine

66259. R66197
   GTP + Uridine <=> UTP + Guanosine

66260. R65691
   GDP + dCMP <=> Guanosine + dCTP

66261. R65696
   GDP + Nucleoside <=> Guanosine + NDP

66262. R65697
   GDP + Deoxycytidine <=> Guanosine + dCDP

66263. R65698
   GDP + Geraniol <=> Geranyl diphosphate + Guanosine

66264. R63949
   CoA|CoenzymeA|CoA-SH| + Polyprenyl phosphate <=> Geranyl diphosphate + Dephospho-CoA

66265. R66362
   RNA + Polyprenyl phosphate <=> tRNA + Geranyl diphosphate

66266. R66867
   3'-Phosphoadenylyl sulfate|3'-Phosphoadenosine5'-phosphosulfate|3'-Phospho-5'-adenylylsulfate|PAPS| + Polyprenyl phosphate <=> Adenylyl sulfate + Geranyl diphosphate

66267. R66859
   3'-Phosphoadenylyl sulfate|3'-Phosphoadenosine5'-phosphosulfate|3'-Phospho-5'-adenylylsulfate|PAPS| + Sphinganine <=> Adenylyl sulfate + Sphinganine 1-phosphate

66268. R66860
   3'-Phosphoadenylyl sulfate|3'-Phosphoadenosine5'-phosphosulfate|3'-Phospho-5'-adenylylsulfate|PAPS| + Tropomyosin <=> Adenylyl sulfate + [Acetyl-CoA carboxylase] phosphate

66269. R65364
   D-Glucose + [Acetyl-CoA carboxylase] phosphate <=> D-Glucose 6-phosphate + Tropomyosin

66270. R65830
   GDP + [Acetyl-CoA carboxylase] phosphate <=> GTP + Tropomyosin

66271. R66355
   RNA + Tropomyosin <=> tRNA + [Acetyl-CoA carboxylase] phosphate

66272. R67237
   Adenosine 3',5'-bisphosphate + Tropomyosin <=> AMP + [Acetyl-CoA carboxylase] phosphate

66273. R67564
   CMP + Tropomyosin <=> Cytidine + [Acetyl-CoA carboxylase] phosphate

66274. R68157
   FMN + Tropomyosin <=> Riboflavin + [Acetyl-CoA carboxylase] phosphate

66275. R68397
   L-Serine + [Acetyl-CoA carboxylase] phosphate <=> Tropomyosin + O-Phospho-L-serine

66276. R68781
   Thiamin diphosphate + [Acetyl-CoA carboxylase] phosphate <=> Tropomyosin + Thiamin triphosphate

66277. R68690
   Thiamin diphosphate + 4-O-Phospho-alpha-Kdo-(2->6)-lipid IVA <=> Thiamin triphosphate + 3-Deoxy-D-manno-octulosonyl-lipid IV(A)

66278. R68693
   Thiamin diphosphate + 3-Dehydro-D-glucose 6-phosphate <=> Thiamin triphosphate + 3-Keto-beta-D-galactose

66279. R68694
   Thiamin diphosphate + Phospho-anandamide <=> Thiamin triphosphate + Anandamide

66280. R68695
   Thiamin diphosphate + alpha-Maltose 1-phosphate <=> Cellobiose + Thiamin triphosphate

66281. R66323
   RNA + Cellobiose <=> tRNA + Maltose 6'-phosphate

66282. R67172
   Adenosine 3',5'-bisphosphate + Cellobiose <=> AMP + Maltose 6'-phosphate

66283. R67533
   CMP + Cellobiose <=> Cytidine + Maltose 6'-phosphate

66284. R68127
   FMN + Cellobiose <=> Riboflavin + Maltose 6'-phosphate

66285. R68418
   L-Serine + Maltose 6'-phosphate <=> Cellobiose + O-Phospho-L-serine

66286. R68306
   L-Serine + alpha-Maltose 1-phosphate <=> Cellobiose + O-Phospho-L-serine

66287. R68548
   tRNA + alpha-Maltose 1-phosphate <=> RNA + Cellobiose

66288. R68799
   Thiamin diphosphate + Maltose 6'-phosphate <=> Cellobiose + Thiamin triphosphate

66289. R69023
   Ascorbate + Maltose 6'-phosphate <=> Cellobiose + L-Ascorbate 6-phosphate

66290. R69019
   Ascorbate + Dihydrostreptomycin 6,3''-bis-phosphate <=> Dihydrostreptomycin 3''-phosphate + L-Ascorbate 6-phosphate

66291. R69020
   Ascorbate + N-Acetyl-D-glucosamine 1,6-bisphosphate <=> N-Acetyl-D-glucosamine 6-phosphate + L-Ascorbate 6-phosphate

66292. R69021
   Ascorbate + N-Acetyl-D-glucosamine 1,6-bisphosphate <=> N-Acetyl-D-glucosamine 1-phosphate + L-Ascorbate 6-phosphate

66293. R69022
   Ascorbate + L-Fucose 1-phosphate <=> L-Rhamnose + L-Ascorbate 6-phosphate

66294. R69024
   Ascorbate + Uridine 2'-phosphate <=> Uridine + L-Ascorbate 6-phosphate

66295. R69025
   Ascorbate + 1-(5-Phosphoribosyl)imidazole-4-acetate <=> (1-Ribosylimidazole)-4-acetate + L-Ascorbate 6-phosphate

66296. R69026
   Ascorbate + 3-Phosphonooxypyruvate <=> Hydroxypyruvate + L-Ascorbate 6-phosphate

66297. R69027
   Ascorbate + ADPribose 2'-phosphate <=> ADP-ribose + L-Ascorbate 6-phosphate

66298. R69028
   Ascorbate + N-Glycolyl-D-mannosamine 6-phosphate <=> N-Glycolyl-D-glucosamine + L-Ascorbate 6-phosphate

66299. R69030
   Ascorbate + Cytidine 2'-phosphate <=> Cytidine + L-Ascorbate 6-phosphate

66300. R69031
   Ascorbate + 3-Deoxy-D-manno-octulosonate 8-phosphate <=> 3-Deoxy-D-manno-octulosonate + L-Ascorbate 6-phosphate

66301. R67111
   Adenosine 3',5'-bisphosphate + 3-Deoxy-D-manno-octulosonate <=> AMP + 3-Deoxy-D-manno-octulosonate 8-phosphate

66302. R67503
   CMP + 3-Deoxy-D-manno-octulosonate <=> Cytidine + 3-Deoxy-D-manno-octulosonate 8-phosphate

66303. R68098
   FMN + 3-Deoxy-D-manno-octulosonate <=> Riboflavin + 3-Deoxy-D-manno-octulosonate 8-phosphate

66304. R68039
   FMN + trans,trans-Farnesyl phosphate <=> Riboflavin + trans,trans-Farnesyl diphosphate

66305. R68041
   FMN + Isopentenyl phosphate <=> Isopentenyl diphosphate + Riboflavin

66306. R67446
   CMP + Isopentenyl phosphate <=> Isopentenyl diphosphate + Cytidine

66307. R69405
   D-Fructose 6-phosphate + Isopentenyl phosphate <=> D-Fructose + Isopentenyl diphosphate

66308. R70667
   D-Glucose 6-phosphate + Isopentenyl phosphate <=> D-Glucose + Isopentenyl diphosphate

66309. R71722
   D-Glucose 1-phosphate + Isopentenyl phosphate <=> D-Glucose + Isopentenyl diphosphate

66310. R72487
   UMP + Isopentenyl phosphate <=> Isopentenyl diphosphate + Uridine

66311. R72962
   Dolichyl phosphate + Isopentenyl phosphate <=> Isopentenyl diphosphate + Dolichol

66312. R73479
   Glycerone phosphate + Isopentenyl phosphate <=> Isopentenyl diphosphate + Glycerone

66313. R74550
   D-Ribose 5-phosphate + Isopentenyl phosphate <=> D-Ribose + Isopentenyl diphosphate

66314. R72737
   UMP + D-Ribose 5-phosphate <=> UDP + D-Ribose

66315. R72746
   UMP + alpha-D-Ribose 1-phosphate <=> UDP + D-Ribose

66316. R72759
   UMP + D-Ribose 5-diphosphate <=> UTP + D-Ribose

66317. R72980
   Dolichyl phosphate + D-Ribose <=> D-Ribose 5-phosphate + Dolichol

66318. R71998
   D-Glucose 1-phosphate + D-Ribose 1,5-bisphosphate <=> D-Ribose 5-phosphate + alpha-D-Glucose 1,6-bisphosphate

66319. R70120
   Sucrose + alpha-D-Glucose 1,6-bisphosphate <=> D-Glucose 6-phosphate + Sucrose 6'-phosphate

66320. R69220
   ITP + Sucrose 6'-phosphate <=> Sucrose + Inosine 5'-tetraphosphate

66321. R69160
   ITP + 3-Dehydro-L-gulonate 6-phosphate <=> 3-Dehydro-L-gulonate + Inosine 5'-tetraphosphate

66322. R69161
   ITP + trans-Zeatin riboside monophosphate <=> Inosine 5'-tetraphosphate + trans-Zeatin riboside

66323. R69124
   UTP + trans-Zeatin riboside <=> Uridine + trans-Zeatin riboside triphosphate

66324. R69142
   ITP + trans-Zeatin riboside <=> Inosine + trans-Zeatin riboside triphosphate

66325. R69389
   D-Fructose 6-phosphate + trans-Zeatin riboside diphosphate <=> D-Fructose + trans-Zeatin riboside triphosphate

66326. R70657
   D-Glucose 6-phosphate + trans-Zeatin riboside diphosphate <=> D-Glucose + trans-Zeatin riboside triphosphate

66327. R71706
   D-Glucose 1-phosphate + trans-Zeatin riboside diphosphate <=> D-Glucose + trans-Zeatin riboside triphosphate

66328. R72161
   IDP + trans-Zeatin riboside monophosphate <=> Inosine + trans-Zeatin riboside triphosphate

66329. R72471
   UMP + trans-Zeatin riboside diphosphate <=> Uridine + trans-Zeatin riboside triphosphate

66330. R72946
   Dolichyl phosphate + trans-Zeatin riboside diphosphate <=> Dolichol + trans-Zeatin riboside triphosphate

66331. R73463
   Glycerone phosphate + trans-Zeatin riboside diphosphate <=> Glycerone + trans-Zeatin riboside triphosphate

66332. R73675
   CDP + trans-Zeatin riboside monophosphate <=> Cytidine + trans-Zeatin riboside triphosphate

66333. R74534
   D-Ribose 5-phosphate + trans-Zeatin riboside diphosphate <=> D-Ribose + trans-Zeatin riboside triphosphate

66334. R73216
   Dolichyl phosphate + D-Ribose 5-phosphate <=> D-Ribose + Dolichyl diphosphate

66335. R73223
   Dolichyl phosphate + alpha-D-Ribose 1-phosphate <=> D-Ribose + Dolichyl diphosphate

66336. R73496
   Glycerone phosphate + D-Ribose <=> D-Ribose 5-phosphate + Glycerone

66337. R72178
   IDP + D-Ribose 5-phosphate <=> Inosine + Ribose triphosphate

66338. R71783
   D-Glucose 1-phosphate + D-Ribose 5-diphosphate <=> D-Glucose + Ribose triphosphate

66339. R72544
   UMP + D-Ribose 5-diphosphate <=> Uridine + Ribose triphosphate

66340. R73017
   Dolichyl phosphate + D-Ribose 5-diphosphate <=> Dolichol + Ribose triphosphate

66341. R73533
   Glycerone phosphate + D-Ribose 5-diphosphate <=> Glycerone + Ribose triphosphate

66342. R68126
   FMN + Glycerone <=> Glycerone phosphate + Riboflavin

66343. R68331
   L-Serine + Glycerone phosphate <=> Glycerone + O-Phospho-L-serine

66344. R68718
   Thiamin diphosphate + Glycerone phosphate <=> Glycerone + Thiamin triphosphate

66345. R69203
   ITP + Glycerone phosphate <=> Glycerone + Inosine 5'-tetraphosphate

66346. R69485
   D-Fructose 6-phosphate + Glycerone <=> D-Fructose + Glycerone phosphate

66347. R69654
   D-Fructose 6-phosphate + Glycerone phosphate <=> Glycerone + D-Fructose 1,6-bisphosphate

66348. R70042
   Sucrose + Glycerone phosphate <=> Glycerone + Sucrose 6'-phosphate

66349. R70043
   Sucrose + Glycerone phosphate <=> Glycerone + Sucrose 6-phosphate

66350. R69850
   Sucrose + 3-Dehydro-L-gulonate 6-phosphate <=> 3-Dehydro-L-gulonate + Sucrose 6-phosphate

66351. R69854
   Sucrose + trans-Zeatin riboside monophosphate <=> trans-Zeatin riboside + Sucrose 6-phosphate

66352. R69391
   D-Fructose 6-phosphate + trans-Zeatin riboside <=> D-Fructose + trans-Zeatin riboside monophosphate

66353. R69390
   D-Fructose 6-phosphate + trans-Zeatin riboside monophosphate <=> D-Fructose + trans-Zeatin riboside diphosphate

66354. R70658
   D-Glucose 6-phosphate + trans-Zeatin riboside monophosphate <=> D-Glucose + trans-Zeatin riboside diphosphate

66355. R71707
   D-Glucose 1-phosphate + trans-Zeatin riboside monophosphate <=> D-Glucose + trans-Zeatin riboside diphosphate

66356. R72162
   IDP + trans-Zeatin riboside <=> Inosine + trans-Zeatin riboside diphosphate

66357. R72222
   IDP + trans-Zeatin riboside diphosphate <=> Inosine 5'-tetraphosphate + trans-Zeatin riboside

66358. R69613
   D-Fructose 6-phosphate + trans-Zeatin riboside monophosphate <=> D-Fructose 1,6-bisphosphate + trans-Zeatin riboside

66359. R69853
   Sucrose + trans-Zeatin riboside monophosphate <=> Sucrose 6'-phosphate + trans-Zeatin riboside

66360. R71195
   D-Fructose + trans-Zeatin riboside monophosphate <=> D-Fructose 1-phosphate + trans-Zeatin riboside

66361. R71708
   D-Glucose 1-phosphate + trans-Zeatin riboside <=> D-Glucose + trans-Zeatin riboside monophosphate

66362. R71931
   D-Glucose 1-phosphate + trans-Zeatin riboside monophosphate <=> alpha-D-Glucose 1,6-bisphosphate + trans-Zeatin riboside

66363. R70121
   Sucrose + alpha-D-Glucose 1,6-bisphosphate <=> D-Glucose 1-phosphate + Sucrose 6'-phosphate

66364. R69970
   Sucrose + alpha-Maltose 1-phosphate <=> D-Glucose 1-phosphate + Raffinose

66365. R70036
   Sucrose + D-Glucose 1-phosphate <=> D-Glucose + Sucrose 6'-phosphate

66366. R69439
   D-Fructose 6-phosphate + Sucrose <=> D-Fructose + Sucrose 6'-phosphate

66367. R69671
   D-Fructose 6-phosphate + Sucrose 6'-phosphate <=> Sucrose + D-Fructose 1,6-bisphosphate

66368. R66267
   RNA + D-Fructose 6-phosphate <=> tRNA + D-Fructose 1,6-bisphosphate

66369. R66298
   RNA + D-Fructose 1-phosphate <=> tRNA + D-Fructose 1,6-bisphosphate

66370. R67064
   Adenosine 3',5'-bisphosphate + D-Fructose 6-phosphate <=> AMP + D-Fructose 1,6-bisphosphate

66371. R67125
   Adenosine 3',5'-bisphosphate + D-Fructose 1-phosphate <=> AMP + D-Fructose 1,6-bisphosphate

66372. R67480
   CMP + D-Fructose 6-phosphate <=> D-Fructose 1,6-bisphosphate + Cytidine

66373. R67510
   CMP + D-Fructose 1-phosphate <=> D-Fructose 1,6-bisphosphate + Cytidine

66374. R68075
   FMN + D-Fructose 6-phosphate <=> Riboflavin + D-Fructose 1,6-bisphosphate

66375. R68042
   FMN + trans,octacis-Decaprenylphospho-beta-D-ribofuranose <=> Riboflavin + trans,octacis-Decaprenylphospho-beta-D-ribofuranose 5-phosphate

66376. R68308
   L-Serine + trans,octacis-Decaprenylphospho-beta-D-ribofuranose 5-phosphate <=> O-Phospho-L-serine + trans,octacis-Decaprenylphospho-beta-D-ribofuranose

66377. R68697
   Thiamin diphosphate + trans,octacis-Decaprenylphospho-beta-D-ribofuranose 5-phosphate <=> Thiamin triphosphate + trans,octacis-Decaprenylphospho-beta-D-ribofuranose

66378. R69182
   ITP + trans,octacis-Decaprenylphospho-beta-D-ribofuranose 5-phosphate <=> Inosine 5'-tetraphosphate + trans,octacis-Decaprenylphospho-beta-D-ribofuranose

66379. R69406
   D-Fructose 6-phosphate + trans,octacis-Decaprenylphospho-beta-D-ribofuranose <=> D-Fructose + trans,octacis-Decaprenylphospho-beta-D-ribofuranose 5-phosphate

66380. R69634
   D-Fructose 6-phosphate + trans,octacis-Decaprenylphospho-beta-D-ribofuranose 5-phosphate <=> D-Fructose 1,6-bisphosphate + trans,octacis-Decaprenylphospho-beta-D-ribofuranose

66381. R69974
   Sucrose + trans,octacis-Decaprenylphospho-beta-D-ribofuranose 5-phosphate <=> Sucrose 6'-phosphate + trans,octacis-Decaprenylphospho-beta-D-ribofuranose

66382. R69975
   Sucrose + trans,octacis-Decaprenylphospho-beta-D-ribofuranose 5-phosphate <=> Sucrose 6-phosphate + trans,octacis-Decaprenylphospho-beta-D-ribofuranose

66383. R69856
   Sucrose + (9S,10S)-10-Hydroxy-9-(phosphonooxy)octadecanoate <=> (9R,10R)-Dihydroxyoctadecanoic acid + Sucrose 6-phosphate

66384. R69857
   Sucrose + Sucrose 6-phosphate <=> D-Glucose 6-phosphate + 1F-beta-D-Fructosylsucrose

66385. R70114
   Sucrose + Raffinose <=> Isomaltose + 1F-beta-D-Fructosylsucrose

66386. R65553
   D-Glucose + GD1b <=> Isomaltose + GD2

66387. R65561
   D-Glucose + alpha-Kojibiosyldiacylglycerol <=> Isomaltose + 1,2-Diacyl-3-beta-D-galactosyl-sn-glycerol

66388. R65564
   D-Glucose + 1-alpha-D-{(1,4)-alpha-D-Glucosyl}(n-1)-alpha-D-glucopyranoside <=> Isomaltose + alpha,alpha-Trehalose

66389. R65574
   D-Glucose + Gracillin <=> Isomaltose + Yamogenin 3-O-neohesperidoside

66390. R65575
   D-Glucose + Parillin <=> Isomaltose + Sarsasapogenin 3-O-4G-rhamnosylsophoroside

66391. R65585
   Sophorose <=> Isomaltose

66392. R65587
   D-Glucose + Neolinustatin <=> Isomaltose + Lotaustralin

66393. R65589
   D-Glucose + Amygdalin <=> Isomaltose + Prunasin

66394. R65594
   D-Glucose + Musennin <=> Isomaltose + Desglucomusennin

66395. R65599
   D-Glucose + Kalbreclasine <=> Isomaltose + Narciclasine

66396. R65600
   D-Glucose + Bougainvillein-r-I <=> Isomaltose + Betanin

66397. R65601
   D-Glucose + Cyanidin 3-O-(6''-glucosyl-2''-xylosylgalactoside) <=> Isomaltose + Cyanidin 3-O-(beta-D-xylosyl-(1->2)-beta-D-galactoside)

66398. R70593
   Sucrose + Cyanidin 3-O-(6''-glucosyl-2''-xylosylgalactoside) <=> 6F-alpha-D-Galactosylsucrose + Cyanidin 3-O-(beta-D-xylosyl-(1->2)-beta-D-galactoside)

66399. R70594
   Sucrose + Cyanidin 3-O-(6''-glucosyl-2''-xylosylgalactoside) <=> Raffinose + Cyanidin 3-O-(beta-D-xylosyl-(1->2)-beta-D-galactoside)

66400. R71168
   sn-Glycerol 3-phosphate + Cyanidin 3-O-(6''-glucosyl-2''-xylosylgalactoside) <=> alpha-D-Galactosyl-(1,1')-sn-glycerol 3-phosphate + Cyanidin 3-O-(beta-D-xylosyl-(1->2)-beta-D-galactoside)

66401. R71658
   D-Fructose + Cyanidin 3-O-(6''-glucosyl-2''-xylosylgalactoside) <=> Palatinose + Cyanidin 3-O-(beta-D-xylosyl-(1->2)-beta-D-galactoside)

66402. R71320
   D-Fructose + Galactogen <=> Isomaltose + Palatinose

66403. R71321
   D-Fructose + Galactogen <=> Nigerose + Palatinose

66404. R70229
   Sucrose + Nigerose <=> D-Glucose + Raffinose

66405. R65273
   D-Glucose + Sedoheptulose 1,7-bisphosphate <=> D-Glucose 6-phosphate + Sedoheptulose 1-phosphate

66406. R60261
   ATP + Sedoheptulose 1-phosphate <=> ADP + Sedoheptulose 1,7-bisphosphate

66407. R62936
   NADPH + Sedoheptulose 7-phosphate <=> NADH|DPNH|Reducednicotinamide adenine dinucleotide| + Sedoheptulose 1,7-bisphosphate

66408. R62863
   NADPH + Phytic acid <=> NADH|DPNH|Reducednicotinamide adenine dinucleotide| + 1-Diphosinositol pentakisphosphate

66409. R62868
   NADPH + 2-Deoxy-D-ribose 1-phosphate <=> NADH|DPNH|Reducednicotinamide adenine dinucleotide| + 2-Deoxy-D-ribose 1,5-bisphosphate

66410. R63667
   Orthophosphate + 2-Deoxy-D-ribose 1,5-bisphosphate <=> Diphosphate + 2-Deoxy-D-ribose 1-phosphate

66411. R63936
   CoA|CoenzymeA|CoA-SH| + 2-Deoxy-D-ribose 1-phosphate <=> Dephospho-CoA + D-Ribose 1-diphosphate

66412. R66349
   RNA + 2-Deoxy-D-ribose 1-phosphate <=> tRNA + D-Ribose 1-diphosphate

66413. R67225
   Adenosine 3',5'-bisphosphate + 2-Deoxy-D-ribose 1-phosphate <=> AMP + D-Ribose 1-diphosphate

66414. R67558
   CMP + 2-Deoxy-D-ribose 1-phosphate <=> Cytidine + D-Ribose 1-diphosphate

66415. R65318
   D-Glucose + CMP <=> D-Glucose 6-phosphate + Cytidine

66416. R65412
   D-Glucose + Cytidine 2'-phosphate <=> D-Glucose 6-phosphate + Cytidine

66417. R65539
   D-Glucose + 3'-CMP <=> D-Glucose 6-phosphate + Cytidine

66418. R65856
   GDP + Cytidine 2'-phosphate <=> GTP + Cytidine

66419. R65925
   GDP + 3'-CMP <=> GTP + Cytidine

66420. R66157
   DNA + 3'-CMP <=> Cytidine + 5'-Phospho-DNA

66421. R66114
   DNA + 3-(ADP)-2-phosphoglycerate <=> 5'-Phospho-DNA + 3-(ADP)-glycerate

66422. R66116
   DNA + Streptomycin 3''-phosphate <=> Streptomycin + 5'-Phospho-DNA

66423. R66120
   DNA + alpha-D-Glucose 3-phosphate <=> D-Glucose + 5'-Phospho-DNA

66424. R66122
   DNA + 6-Phospho-beta-D-galactoside <=> beta-D-Galactoside + 5'-Phospho-DNA

66425. R66123
   DNA + Adenosine 2',5'-bisphosphate <=> AMP + 5'-Phospho-DNA

66426. R66124
   DNA + Adenosine 2',5'-bisphosphate <=> Adenosine 2'-phosphate + 5'-Phospho-DNA

66427. R66125
   DNA + 5-Fluorodeoxyuridine monophosphate <=> 5'-Phospho-DNA + 5-Fluorodeoxyuridine

66428. R66128
   DNA + 1-Alkyl-sn-glycero-3-phosphate <=> 5'-Phospho-DNA + 1-Alkyl-sn-glycerol

66429. R66130
   DNA + 2-Deoxystreptamine 4-phosphate <=> 5'-Phospho-DNA + 2-Deoxystreptamine

66430. R66132
   DNA + 2-Deoxy-D-ribose 1,5-bisphosphate <=> 2-Deoxy-D-ribose 1-phosphate + 5'-Phospho-DNA

66431. R66134
   DNA + Dihydrostreptomycin 3''-phosphate <=> Dihydrostreptomycin + 5'-Phospho-DNA

66432. R66135
   DNA + S-Methyl-3-phospho-1-thio-D-glycerate <=> 5'-Phospho-DNA + S-Methyl-1-thio-D-glycerate

66433. R66138
   DNA + Dihydroneopterin phosphate <=> 5'-Phospho-DNA + 2-Amino-4-hydroxy-6-(D-erythro-1,2,3-trihydroxypropyl)-7,8-dihydropteridine

66434. R66141
   DNA + 1-Phosphatidyl-D-myo-inositol 4,5-bisphosphate <=> 5'-Phospho-DNA + 1-Phosphatidyl-1D-myo-inositol 3-phosphate

66435. R66142
   DNA + 2-(alpha-D-Galactosyl)-sn-glycerol 3-phosphate <=> 5'-Phospho-DNA + 2-(beta-D-Glucosyl)-sn-glycerol

66436. R66143
   DNA + 3'-Deoxydihydrostreptomycin 6,3''-bis-phosphate <=> 3'-Deoxydihydrostreptomycin 6-phosphate + 5'-Phospho-DNA

66437. R60230
   ATP + 3'-Deoxydihydrostreptomycin <=> ADP + 3'-Deoxydihydrostreptomycin 6-phosphate

66438. R62878
   NADPH + 3'-Deoxydihydrostreptomycin 6-phosphate <=> NADH|DPNH|Reducednicotinamide adenine dinucleotide| + 3'-Deoxydihydrostreptomycin 3'alpha,6-bisphosphate

66439. R63126
   NADP+|NADP|Nicotinamideadenine dinucleotide phosphate|beta-Nicotinamideadenine dinucleotide phosphate|TPN|Triphosphopyridinenucleotide| + 3'-Deoxydihydrostreptomycin 6-phosphate <=> NAD+|NAD|Nicotinamideadenine dinucleotide|DPN|Diphosphopyridinenucleotide|Nadide| + 3'-Deoxydihydrostreptomycin 3'alpha,6-bisphosphate

66440. R63131
   NADP+|NADP|Nicotinamideadenine dinucleotide phosphate|beta-Nicotinamideadenine dinucleotide phosphate|TPN|Triphosphopyridinenucleotide| + Geraniol <=> NAD+|NAD|Nicotinamideadenine dinucleotide|DPN|Diphosphopyridinenucleotide|Nadide| + Polyprenyl phosphate

66441. R63135
   NADP+|NADP|Nicotinamideadenine dinucleotide phosphate|beta-Nicotinamideadenine dinucleotide phosphate|TPN|Triphosphopyridinenucleotide| + Salicin <=> NAD+|NAD|Nicotinamideadenine dinucleotide|DPN|Diphosphopyridinenucleotide|Nadide| + Salicin 6-phosphate

66442. R63143
   NADP+|NADP|Nicotinamideadenine dinucleotide phosphate|beta-Nicotinamideadenine dinucleotide phosphate|TPN|Triphosphopyridinenucleotide| + N-((R)-Pantothenoyl)-L-cysteine <=> NAD+|NAD|Nicotinamideadenine dinucleotide|DPN|Diphosphopyridinenucleotide|Nadide| + (R)-4'-Phosphopantothenoyl-L-cysteine

66443. R63157
   NADP+|NADP|Nicotinamideadenine dinucleotide phosphate|beta-Nicotinamideadenine dinucleotide phosphate|TPN|Triphosphopyridinenucleotide| + 1-Alkyl-2-acylglycerol <=> NAD+|NAD|Nicotinamideadenine dinucleotide|DPN|Diphosphopyridinenucleotide|Nadide| + 2-Acyl-1-alkyl-sn-glycero-3-phosphate

66444. R63160
   NADP+|NADP|Nicotinamideadenine dinucleotide phosphate|beta-Nicotinamideadenine dinucleotide phosphate|TPN|Triphosphopyridinenucleotide| + 2-Dehydro-D-galactonate <=> NAD+|NAD|Nicotinamideadenine dinucleotide|DPN|Diphosphopyridinenucleotide|Nadide| + 6-Phospho-2-dehydro-D-gluconate

66445. R56439
   6-Phospho-2-dehydro-D-gluconate + 6-Aminohexanoate <=> Adipate semialdehyde + 6-Phospho-D-glucosaminate

66446. R56440
   6-Phospho-2-dehydro-D-gluconate + 1-Phenylethylamine <=> Acetophenone + 6-Phospho-D-glucosaminate

66447. R56441
   3,5,3'-Triiodothyropyruvate + 6-Phospho-D-glucosaminate <=> 6-Phospho-2-dehydro-D-gluconate + Triiodothyronine

66448. R56442
   6-Phospho-2-dehydro-D-gluconate + (S)-Ureidoglycine <=> Oxalureate + 6-Phospho-D-glucosaminate

66449. R56443
   6-Phospho-2-dehydro-D-gluconate + Primary diamine <=> Formamide + 6-Phospho-D-glucosaminate

66450. R56444
   3-Iodo-4-hydroxyphenylpyruvate + 6-Phospho-D-glucosaminate <=> 6-Phospho-2-dehydro-D-gluconate + 3-Iodo-L-tyrosine

66451. R56445
   6-Phospho-2-dehydro-D-gluconate + 3-Methylbutanamine <=> 3-Methylbutanal + 6-Phospho-D-glucosaminate

66452. R56446
   6-Phospho-2-dehydro-D-gluconate + N-Acetylputrescine <=> N4-Acetylaminobutanal + 6-Phospho-D-glucosaminate

66453. R56447
   6-Phospho-2-dehydro-D-gluconate + N-Methylputrescine <=> 4-Methylaminobutanal + 6-Phospho-D-glucosaminate

66454. R56448
   6-Acetamido-2-oxohexanoate + 6-Phospho-D-glucosaminate <=> 6-Phospho-2-dehydro-D-gluconate + N6-Acetyl-L-lysine

66455. R56449
   6-Phospho-2-dehydro-D-gluconate + (3R)-beta-Leucine <=> beta-Ketoisocaproate + 6-Phospho-D-glucosaminate

66456. R56450
   4-(2-Amino-3-hydroxyphenyl)-2,4-dioxobutanoate + 6-Phospho-D-glucosaminate <=> 6-Phospho-2-dehydro-D-gluconate + 3-Hydroxykynurenine

66457. R56451
   N-Methyl-2-oxoglutaramate + 6-Phospho-D-glucosaminate <=> 6-Phospho-2-dehydro-D-gluconate + N5-Methyl-L-glutamine

66458. R56452
   6-Phospho-2-dehydro-D-gluconate + N2-Succinyl-L-ornithine <=> N-Succinyl-L-glutamate 5-semialdehyde + 6-Phospho-D-glucosaminate

66459. R56453
   Methyloxaloacetate + 6-Phospho-D-glucosaminate <=> 6-Phospho-2-dehydro-D-gluconate + L-threo-3-Methylaspartate

66460. R56455
   4,5-Dioxopentanoate + 6-Phospho-D-glucosaminate <=> 6-Phospho-2-dehydro-D-gluconate + (S)-4-Amino-5-oxopentanoate

66461. R56456
   2-Dehydro-D-galactonate + 6-Phospho-D-glucosaminate <=> 6-Phospho-2-dehydro-D-gluconate + 2-Amino-2-deoxy-D-gluconate

66462. R56457
   6-Phospho-2-dehydro-D-gluconate + Dopamine <=> 3,4-Dihydroxyphenylacetaldehyde + 6-Phospho-D-glucosaminate

66463. R56458
   3,5-Dibromo-4-hydroxyphenylpyruvate + 6-Phospho-D-glucosaminate <=> 6-Phospho-2-dehydro-D-gluconate + 3,5-Dibromo-L-tyrosine

66464. R56459
   6-Phospho-2-dehydro-D-gluconate + 3,5-Dinitro-L-tyrosine <=> 3,5-Dinitro-4-hydroxyphenylpyruvate + 6-Phospho-D-glucosaminate

66465. R56460
   Acetylpyruvate + 6-Phospho-D-glucosaminate <=> 6-Phospho-2-dehydro-D-gluconate + 2-Amino-4-oxopentanoic acid

66466. R56461
   6-Phospho-2-dehydro-D-gluconate + 1-(p-Hydroxyphenyl)ethylamine <=> 4'-Hydroxyacetophenone + 6-Phospho-D-glucosaminate

66467. R56462
   3,5-Dichloro-4-hydroxyphenylpyruvate + 6-Phospho-D-glucosaminate <=> 6-Phospho-2-dehydro-D-gluconate + 3,5-Dichloro-L-tyrosine

66468. R56463
   6-Phospho-2-dehydro-D-gluconate + 3-Amino-L-alanine <=> 2-Aminomalonate semialdehyde + 6-Phospho-D-glucosaminate

66469. R56464
   6-Phospho-2-dehydro-D-gluconate + D-4-Hydroxyphenylglycine <=> 4-Hydroxyphenylglyoxylate + 6-Phospho-D-glucosaminate

66470. R56465
   6-Phospho-2-dehydro-D-gluconate + Peptidyl-L-lysyl-peptide <=> Peptidyl-allysyl-peptide + 6-Phospho-D-glucosaminate

66471. R56466
   6-Phospho-2-dehydro-D-gluconate + 2-Aminoethylphosphonate <=> Phosphonoacetaldehyde + 6-Phospho-D-glucosaminate

66472. R56467
   6-Phospho-2-dehydro-D-gluconate + 6-Acetamido-3-aminohexanoate <=> 6-Acetamido-3-oxohexanoate + 6-Phospho-D-glucosaminate

66473. R56468
   S-(4-Bromophenyl)-mercaptopyruvate + 6-Phospho-D-glucosaminate <=> 6-Phospho-2-dehydro-D-gluconate + S-(4-Bromophenyl)-L-cysteine

66474. R56469
   6-Phospho-2-dehydro-D-gluconate + (2R,4S)-2,4-Diaminopentanoate <=> 2-Amino-4-oxopentanoic acid + 6-Phospho-D-glucosaminate

66475. R56470
   2-Hydroxy-3-oxosuccinate + 6-Phospho-D-glucosaminate <=> 6-Phospho-2-dehydro-D-gluconate + erythro-3-Hydroxy-Ls-aspartate

66476. R56471
   N-Succinyl-2-L-amino-6-oxoheptanedioate + 6-Phospho-D-glucosaminate <=> 6-Phospho-2-dehydro-D-gluconate + N-Succinyl-LL-2,6-diaminoheptanedioate

66477. R56472
   N-Acetyl-L-2-amino-6-oxopimelate + 6-Phospho-D-glucosaminate <=> 6-Phospho-2-dehydro-D-gluconate + N6-Acetyl-LL-2,6-diaminoheptanedioate

66478. R56473
   6-Phospho-2-dehydro-D-gluconate + 2,5-Diaminohexanoate <=> 2-Amino-5-oxohexanoate + 6-Phospho-D-glucosaminate

66479. R56474
   6-Phospho-2-dehydro-D-gluconate + N-Methylhistamine <=> Methylimidazole acetaldehyde + 6-Phospho-D-glucosaminate

66480. R56475
   3''-Deamino-3''-oxonicotianamine + 6-Phospho-D-glucosaminate <=> 6-Phospho-2-dehydro-D-gluconate + Nicotianamine

66481. R56476
   6-Phospho-2-dehydro-D-gluconate + 3-Methoxytyramine <=> 3-Methoxy-4-hydroxyphenylacetaldehyde + 6-Phospho-D-glucosaminate

66482. R56477
   6-Phospho-2-dehydro-D-gluconate + L-Normetanephrine <=> 3-Methoxy-4-hydroxyphenylglycolaldehyde + 6-Phospho-D-glucosaminate

66483. R56478
   6-Phospho-2-dehydro-D-gluconate + 3-Aminopropanal <=> Malonaldehyde + 6-Phospho-D-glucosaminate